Cardiolipin Biosynthesis CL(a-13:0/i-12:0/i-14:0/i-16:0)[rac] (SMP0430786)

Organism: Mus musculus
Category: Metabolite Pathway / Metabolic

Description:
Cardiolipin (CL) is an important component of the inner mitochondrial membrane where it constitutes about 20% of the total lipid composition. It is essential for the optimal function of numerous enzymes that are involved in mitochondrial energy metabolism (Wikipedia). Cardiolipin biosynthesis occurs mainly in the mitochondria, but there also exists an alternative synthesis route for CDP-diacylglycerol that takes place in the endoplasmic reticulum. This second route may supplement this pathway. All membrane-localized enzymes are coloured dark green in the image. First, dihydroxyacetone phosphate (or glycerone phosphate) from glycolysis is used by the cytosolic enzyme glycerol-3-phosphate dehydrogenase [NAD(+)] to synthesize sn-glycerol 3-phosphate. Second, the mitochondrial outer membrane enzyme glycerol-3-phosphate acyltransferase esterifies an acyl-group to the sn-1 position of sn-glycerol 3-phosphate to form 1-acyl-sn-glycerol 3-phosphate (lysophosphatidic acid or LPA). Third, the enzyme 1-acyl-sn-glycerol-3-phosphate acyltransferase converts LPA into phosphatidic acid (PA or 1,2-diacyl-sn-glycerol 3-phosphate) by esterifying an acyl-group to the sn-2 position of the glycerol backbone. PA is then transferred to the inner mitochondrial membrane to continue cardiolipin synthesis. Fourth, magnesium-dependent phosphatidate cytidylyltransferase catalyzes the conversion of PA into CDP-diacylglycerol. Fifth, CDP-diacylglycerol--glycerol-3-phosphate 3-phosphatidyltransferase synthesizes phosphatidylglycerophosphate (PGP). Sixth, phosphatidylglycerophosphatase and protein-tyrosine phosphatase dephosphorylates PGP to form phosphatidylglycerol (PG). Last, cardiolipin synthase catalyzes the synthesis of cardiolipin by transferring a phosphatidyl group from a second CDP-diacylglycerol to PG. It requires a divalent metal cation cofactor.

References:
PMID 3027100, PMID 3755721, PMID 3015943, PMID 1721057, PMID 16682971, PMID 16141072